One subsystem of 1307442.5 (emmamglass/Bacterial_Pathogens_GENRE_Database), a genome-scale metabolic model of Fusobacterium hwasookii ChDC F174: 20 reactions and 31 genes.
The model file names no subsystems; reactions are grouped by the subsystem or pathway that their identifiers have in BiGG, VMH, KEGG or MetaCyc, so a group may be only a fragment of its pathway.
Identifiers like ahk:NCTC10172_01115 are KEGG genes, often of other species, which seem to stand in for this genome's matching genes.

reaction | equation | compartment | EC | gene rule | PMID
L-Lysine:tRNALys ligase (AMP-forming) | L-Lysine + tRNA(Lys) + ATP <-> L-Lysyl-tRNA + PPi + AMP | cytosol | 6.1.1.6 | ahk:NCTC10172_01115 or fhw:RN87_05370 | -
L-Phenylalanine:tRNA(Ala) ligase (AMP-forming) | L-Phenylalanine + tRNA(Phe) + ATP <-> L-Phenylalanyl-tRNA(Phe) + PPi + AMP + H+ | cytosol | 6.1.1.20 | fhw:RN87_02280 or fhw:RN87_02285 | -
L-Cysteine:tRNA(Cys) ligase (AMP-forming) | tRNA(Cys) + ATP + L-Cysteine <-> L-Cysteinyl-tRNA(Cys) + PPi + AMP + H+ | cytosol | 6.1.1.16 | fhw:RN87_03895 or fhw:RN87_05510 | -
Arginyl-tRNA synthetase | L-Arginine + tRNA(Arg) + ATP <-> L-Arginyl-tRNA + PPi + AMP + H+ | cytosol | 6.1.1.19 | fhw:RN87_05555 | -
L-Proline:tRNA(Pro) ligase (AMP-forming) | tRNA(Pro) + L-Proline + ATP <-> L-Prolyl-tRNA(Pro) + PPi + AMP + 2 H+ | cytosol | 6.1.1.15 | eft:M395_05570 or fhw:RN87_00820 or arh:AHiyo8_14170 | -
Aspartyl-tRNA synthetase | tRNA(Asp) + ATP + L-Aspartate <-> L-Aspartyl-tRNA(Asp) + PPi + AMP + H+ | cytosol | 6.1.1.12, 6.1.1.23 | fhw:RN87_10135 | -
L-Valine:tRNAVal ligase (AMP-forming) | tRNA(Val) + ATP + L-Valine <-> L-Valyl-tRNA(Val) + PPi + AMP + H+ | cytosol | 6.1.1.9 | fhw:RN87_02760 | -
L-Tyrosine:tRNA(Tyr) ligase (AMP-forming) | tRNA(Tyr) + ATP + L-Tyrosine <-> L-Tyrosyl-tRNA(Tyr) + PPi + AMP + H+ | cytosol | 6.1.1.1 | fhw:RN87_01850 or mbc:MYB_02065 | -
Histidyl-tRNA synthetase | L-Histidine + tRNA(His) + ATP <-> L-Histidyl-tRNA(His) + PPi + AMP + H+ | cytosol | 6.1.1.21 | fhw:RN87_10140 | -
Alanine---Trna Ligase | tRNA(Ala) + ATP + L-Alanine <-> L-Alanyl-tRNA + PPi + AMP + H+ | cytosol | 6.1.1.7 | fhw:RN87_06380 or fhw:RN87_05625 | -
L-Tryptophan -tRNA(Trp) ligase (AMP-forming) | tRNA(Trp) + ATP + L-Tryptophan <-> L-Tryptophanyl-tRNA(Trp) + PPi + AMP + H+ | cytosol | 6.1.1.2 | fhw:RN87_05085 | -
Asparaginyl-Trna Synthetase, Miotchondrial | L-Asparagine + tRNA(Asn) + ATP <-> PPi + AMP + H+ + Asn-tRNA(Asn) | cytosol | 6.1.1.22 | fhw:RN87_01925 | -
Asp-tRNA(Asn):L-glutamine amido-ligase (ADP-forming) | Asn-tRNA(Asn) + ADP + Phosphate + L-Glutamate + 2 H+ <-> Asp-tRNA(Asn) + H2O + ATP + L-Glutamine | cytosol | 6.3.5.6 | ere:EUBREC_1168 or fhw:RN87_07035 or fhw:RN87_07040 or fhw:RN87_07045 | -
Glu-Trna(Gln):L-Glutamine Amido-Ligase(Adp-Forming) | Glu-tRNA(Gln) + H2O + ATP + L-Glutamine <-> Gln-tRNA(Gln) + ADP + Phosphate + L-Glutamate + H+ | cytosol | 6.3.5.7 | ere:EUBREC_1168 or fhw:RN87_07035 or fhw:RN87_07040 or fhw:RN87_07045 | -
L-Methionine:tRNAMet ligase (AMP-forming) | tRNA(Met) + ATP + L-Methionine <-> PPi + AMP + H+ + L-Methionyl-tRNA | cytosol | 6.1.1.10 | fhw:RN87_09660 | -
Isoleucyl-tRNA synthetase | tRNA(Ile) + ATP + L-Isoleucine <-> L-Isoleucyl-tRNA(Ile) + PPi + AMP + H+ | cytosol | 6.1.1.5 | fhw:RN87_01630 or gxl:H845_2502 | -
Glycine:tRNA(Gly) ligase (AMP-forming) | tRNA(Gly) + ATP + Glycine <-> Glycyl-tRNA(Gly) + PPi + AMP + H+ | cytosol | 6.1.1.14 | fhw:RN87_01615 or fhw:RN87_01620 | -
L-Leucine:tRNA(Leu) ligase (AMP-forming) | tRNA(Leu) + ATP + L-Leucine <-> L-Leucyl-tRNA + PPi + AMP + H+ | cytosol | 6.1.1.4 | fhw:RN87_04170 | -
L-Threonine:tRNA(Thr) ligase (AMP-forming) | tRNA(Thr) + ATP + L-Threonine <-> L-Threonyl-tRNA(Thr) + PPi + AMP + 2 H+ | cytosol | 6.1.1.3 | fhw:RN87_06055 | -
L-Serine:tRNA(Ser) ligase (AMP-forming) | tRNA(Ser) + ATP + L-Serine <-> L-Seryl-tRNA(Ser) + PPi + AMP + 2 H+ | cytosol | 6.1.1.11 | fhw:RN87_02885 | -

Genes: ahk:NCTC10172_01115, fhw:RN87_05370, fhw:RN87_02280, fhw:RN87_02285, fhw:RN87_03895, fhw:RN87_05510, fhw:RN87_05555, ere:EUBREC_1168, fhw:RN87_07035, fhw:RN87_07040, fhw:RN87_07045, eft:M395_05570, fhw:RN87_00820, arh:AHiyo8_14170, fhw:RN87_10135, fhw:RN87_02760, fhw:RN87_01850, mbc:MYB_02065, fhw:RN87_10140, fhw:RN87_06380, fhw:RN87_05625, fhw:RN87_05085, fhw:RN87_01925, fhw:RN87_09660, fhw:RN87_01630, gxl:H845_2502, fhw:RN87_01615, fhw:RN87_01620, fhw:RN87_04170, fhw:RN87_06055, fhw:RN87_02885

Subsystem: Aminoacyl-tRNA biosynthesis